AGORA 1.03 Catenibacterium mitsuokai DSM 15897: Valine, leucine, and isoleucine metabolism
Organism: Catenibacterium mitsuokai DSM 15897
22 reactions and 10 genes.

1. dihydroxy-acid dehydratase (2,3-dihydroxy-3-methylbutanoate), EC 4.2.1.9
   (R)-2,3-Dihydroxy-3-methylbutanoate → 3-methyl-2-oxobutanoate + H2O  (cytosol)
   Genes: 451640.5.peg.803

2. 3-methyl-2-oxobutanoate synthase
   3-Carboxy-3-hydroxy-4-methylpentanoate + CoA + H+ ⇌ 3-methyl-2-oxobutanoate + Acetyl-CoA + H2O  (cytosol)
   Genes: 451640.5.peg.797

3. Valine Transaminase, EC 2.6.1.42, 2.6.1.6
   2-Oxoglutarate + L-valine ⇌ 3-methyl-2-oxobutanoate + L-glutamate(1-)  (cytosol)
   Genes: 451640.5.peg.2138

4. Isoleucine Transaminase, EC 2.6.1.42
   2-Oxoglutarate + L-isoleucine ⇌ 3-methyl-2-oxopentanoate + L-glutamate(1-)  (cytosol)
   Genes: 451640.5.peg.2138

5. Leucine Transaminase, EC 2.6.1.42, 2.6.1.6, 2.6.1.67
   2-Oxoglutarate + L-leucine ⇌ 4-methyl-2-oxopentanoate + L-glutamate(1-)  (cytosol)
   Genes: 451640.5.peg.2138

6. 3 hydroxyisobutyrate dehydrogenase
   3-hydroxy-2-methylpropanoate + NAD+ → 2-methyl-3-oxopropanoate + H+ + NADH  (cytosol)
   Genes: 451640.5.peg.1607

7. 3-isopropylmalate dehydrogenase (EC 1.1.1.85)
   3-Carboxy-2-hydroxy-4-methylpentanoate + NAD+ ⇌ 3-Carboxy-4-methyl-2-oxopentanoate + H+ + NADH  (cytosol)
   Genes: 451640.5.peg.802

8. 2-Oxo-4-methyl-3-carboxypentanoate decarboxylation, EC 1.1.1.85
   3-Carboxy-4-methyl-2-oxopentanoate + H+ → 4-methyl-2-oxopentanoate + CO2  (cytosol)

9. 3-isopropylmalate dehydratase, EC 4.2.1.33
   3-Carboxy-2-hydroxy-4-methylpentanoate ⇌ 2-Isopropylmaleate + H2O  (cytosol)
   Genes: 451640.5.peg.800 and 451640.5.peg.801

10. 2-isopropylmalate hydratase, EC 4.2.1.33
   2-Isopropylmaleate + H2O ⇌ 3-Carboxy-3-hydroxy-4-methylpentanoate  (cytosol)
   Genes: 451640.5.peg.800 and 451640.5.peg.801

11. ketol-acid reductoisomerase (2,3-dihydroxy-3-methylbutanoate), EC 1.1.1.383, 1.1.1.86
   (R)-2,3-Dihydroxy-3-methylbutanoate + NADP+ ⇌ (S)-2-Acetolactate + H+ + NADPH  (cytosol)
   Genes: 451640.5.peg.799

12. 2-Acetolactate pyruvate-lyase (carboxylating), EC 2.2.1.6
   (S)-2-Acetolactate + Thiamine diphosphate ⇌ Hydroxy ethyl Thiamin diphosphate + pyruvate  (cytosol)
   Genes: 451640.5.peg.798 and 451640.5.peg.804

13. (S)-2-Aceto-2-hydroxybutanoate pyruvate-lyase (carboxylating)
   2-Oxobutanoate + Hydroxy ethyl Thiamin diphosphate ⇌ (S)-2-Aceto-2-hydroxybutanoate + Thiamine diphosphate  (cytosol)
   Genes: 451640.5.peg.798 and 451640.5.peg.804

14. (S)-2-Aceto-2-hydroxybutanoate isomerase
   (S)-2-Aceto-2-hydroxybutanoate ⇌ (R)-3-Hydroxy-3-methyl-2-oxopentanoate  (cytosol)
   Genes: 451640.5.peg.799

15. (R)-2,3-Dihydroxy-3-methylpentanoate:NADP+ oxidoreductase
   (R)-2,3-Dihydroxy-3-methylpentanoate + NADP+ ⇌ (R)-3-Hydroxy-3-methyl-2-oxopentanoate + H+ + NADPH  (cytosol)
   Genes: 451640.5.peg.799

16. ketol-acid reductoisomerase (2-Acetolactate), EC 1.1.1.86
   (S)-2-Aceto-2-hydroxybutanoate + H+ + NADPH ⇌ (R)-2,3-Dihydroxy-3-methylpentanoate + NADP+  (cytosol)
   Genes: 451640.5.peg.799

17. Dihydroxy-acid dehydratase (2,3-dihydroxy-3-methylpentanoate), EC 4.2.1.9
   (R)-2,3-Dihydroxy-3-methylpentanoate → 3-methyl-2-oxopentanoate + H2O  (cytosol)
   Genes: 451640.5.peg.803

18. pyruvatethiamin diphosphate acetaldehydetransferase
   H+ + pyruvate + Thiamine diphosphate → CO2 + Hydroxy ethyl Thiamin diphosphate  (cytosol)
   Genes: 451640.5.peg.798 and 451640.5.peg.804

19. Lipoamide synthase
   S-Acetyldihydrolipoamide + Thiamine diphosphate → Hydroxy ethyl Thiamin diphosphate + lipoamide  (cytosol)

20. (S)-2-Acetolactate isomerase
   (S)-2-Acetolactate ⇌ 2-Oxo-3-hydroxyisovalerate  (cytosol)
   Genes: 451640.5.peg.799

21. ketol-acid reductoisomerase (2,3-dihydroxy-3-methylbutanoate)
   (R)-2,3-Dihydroxy-3-methylbutanoate + NADP+ ⇌ 2-Oxo-3-hydroxyisovalerate + H+ + NADPH  (cytosol)
   Genes: 451640.5.peg.799

22. Valine oxidation by gut bacteria
   4 H2O + 5 L-valine → CO2 + H+ + 6 Isobutyrate, 2-Methylpropanoate + 5 Ammonium  (cytosol)